Thiamine metabolism in Homo sapiens
Subsystem of ASYNPD (opencobra/COBRA.papers), a genome-scale metabolic model of Homo sapiens. It holds 3 reactions and 1 gene.

- H2O + Thiamine Diphosphate → H+ + Orthophosphate + Thiamin Monophosphate in the cytosol. Thiamin Pyrophosphatase (EC 3.6.1.15), no gene assigned. PMID 2171493, 8522961. _01-25-05 IT AMF
- H2O + Thiamin Monophosphate → Orthophosphate + Thiamin in the cytosol. Thiamin Phosphatase (EC 3.1.3.2), no gene assigned. PMID 11997266, 8522961. EC 3.1.3.- NCD
- ATP + Thiamin → H+ + AMP + Thiamine Diphosphate in the cytosol. Thiamin Pyrophosphokinase (Ec 2.7.6.2), encoded by TPK1.